Gut microbiome atlas model msp_0163: Ascorbate and aldarate metabolism
Organism: Firmicutes bacterium CAG:227 (metagenomic species pangenome msp_0163)
6 reactions.
The model file names no subsystems; reactions are grouped by the subsystem or pathway that their identifiers have in BiGG, VMH, KEGG or MetaCyc, so a group may be only a fragment of its pathway.

reaction | equation | compartment | EC | gene rule | PMID
L-Arabinono-1,4-lactone lactonohydrolase | H2O + L-Arabinono-1,4-lactone → H+ + L-Arabinonate | cytosol | 3.1.1.15 | - | -
L-Gulono-1,4-lactone lactonohydrolase | H2O + L-Gulonolactone → H+ + Gulonate | cytosol | 3.1.1.17, 3.1.1.25 | - | -
D-Glucuronolactone:NAD+ oxidoreductase | 2 H2O + NAD + Glucurone → NADH + 3 H+ + D-Glucarate | cytosol | 1.2.1.3 | - | -
L-Dehydroascorbate lactonohydrolase | H2O + Dehydroascorbate → H+ + 2,3-Dioxo-L-gulonate | cytosol | 3.1.1.17 | - | -
rxn07486 | L-Ascorbate + H+ + Protein N-pros-phosphohistidine → Protein histidine + L-Ascorbate 6-phosphate | cytosol | 2.7.1.69 | - | -
rxn07489 | H2O + L-Galactose 1-phosphate → Phosphate + H+ + L-Galactose | cytosol | 3.1.3.- | - | -